Valine, leucine and isoleucine degradation in an organism or community that the file does not name
Subsystem of AAA278O22_SEED_model (joshamilton/Hamilton_acI_2017), a genome-scale metabolic model of an organism or community that the file does not name. It holds 8 reactions and 4 genes.
The model file names no subsystems; reactions are grouped by the subsystem or pathway that their identifiers have in BiGG, VMH, KEGG or MetaCyc, so a group may be only a fragment of its pathway.

- Methacrylyl-CoA + H2O <-> (S)-3-Hydroxyisobutyryl-CoA in the cytosol_0. (S)-3-Hydroxyisobutyryl-CoA hydro-lyase (EC 4.2.1.17), encoded by AAA278O22_CDS_2317.
- 2-Oxoglutarate + L-Leucine <-> 4MOP + L-Glutamate in the cytosol_0. L-Leucine:2-oxoglutarate aminotransferase (EC 2.6.1.6), encoded by AAA278O22_CDS_1548.
- 2-Oxoglutarate + L-Isoleucine <-> 3MOP + L-Glutamate in the cytosol_0. L-Isoleucine:2-oxoglutarate aminotransferase (EC 2.6.1.42), encoded by AAA278O22_CDS_1548.
- 2-Oxoglutarate + L-Valine <-> 3-Methyl-2-oxobutanoate + L-Glutamate in the cytosol_0. L-Valine:2-oxoglutarate aminotransferase (EC 2.6.1.6), encoded by AAA278O22_CDS_1548.
- Isovaleryl-CoA + Dihydrolipoamide <-> S-(3-Methylbutanoyl)-dihydrolipoamide-E + CoA in the cytosol_0. 3-methylbutanoyl-CoA:enzyme N6-(dihydrolipoyl)lysine (EC 2.3.1.168), encoded by AAA278O22_CDS_1381 or AAA278O22_CDS_2078.
- Dihydrolipoamide + 2-Methylbutyryl-CoA <-> CoA + S-(2-Methylbutanoyl)-dihydrolipoamide-E in the cytosol_0. (S)-2-methylbutanoyl-CoA:enzyme N6-(dihydrolipoyl)lysine (EC 2.3.1.168), encoded by AAA278O22_CDS_1381 or AAA278O22_CDS_2078.
- 2-methyl-3-hydroxy-butyryl-CoA <-> H2O + Tiglyl-CoA in the cytosol_0. (2S,3S)-3-Hydroxy-2-methylbutanoyl-CoA hydro-liase (EC 4.2.1.17), encoded by AAA278O22_CDS_2317.
- Dihydrolipoamide + Isobutyryl-CoA <-> CoA + S-(2-Methylpropionyl)-dihydrolipoamide in the cytosol_0. 2-methylpropanoyl-CoA:enzyme N6-(dihydrolipoyl)lysine (EC 2.3.1.168), encoded by AAA278O22_CDS_1381 or AAA278O22_CDS_2078.

Genes: AAA278O22_CDS_2317, AAA278O22_CDS_1548, AAA278O22_CDS_1381, AAA278O22_CDS_2078